One subsystem of AGORA2 Clostridium innocuum 2959, a genome-scale metabolic model of Clostridium innocuum 2959, version 2.01: 11 reactions and 26 genes.

1. L-alanine dehydrogenase, EC 1.4.1.1
   L-alanine + H2O + NAD+ => H+ + NADH + Ammonium + Pyruvate  (cytosol)
   Genes: 999413.4.3063.peg

2. Alanine Racemase, EC 5.1.1.1
   L-alanine <=> D-alanine  (cytosol)
   Genes: 999413.4.118.peg or 999413.4.3877.peg or 999413.4.4323.peg

3. D-alanine--D-alanine ligase (EC 6.3.2.4)
   2 D-alanine + ATP => ADP + D-Alanyl-D-alanine + H+ + phosphate  (cytosol)

4. N-Acetyl-L-Aspartate Amidohydrolase, EC 3.5.1.15
   N-acetyl-L-aspartate(2-) + H2O => Acetate + L-aspartate  (cytosol)
   Genes: g.32468.CDS.3321

5. Argininosuccinate Synthase, EC 6.3.4.5
   L-aspartate + ATP + L-citrulline => AMP + N(omega)-(L-Arginino)succinate + H+ + Diphosphate  (cytosol)
   Genes: 999413.4.4885_23.peg

6. Argininosuccinate Lyase, EC 4.3.2.1
   N(omega)-(L-Arginino)succinate <=> L-arginine + Fumarate  (cytosol)
   Genes: 999413.4.3627_25.peg or 999413.4.4884_26.peg

7. Asparagine Synthase (Glutamine-Hydrolysing), EC 6.3.5.4
   L-aspartate + ATP + L-glutamine + H2O => AMP + L-asparagine + L-glutamate + H+ + Diphosphate  (cytosol)
   Genes: 999413.4.2479_11.peg or 999413.4.3256_11.peg or 999413.4.3429_11.peg

8. L-Asparagine Amidohydrolase / Cyanoamino Acid Metabolism / Nitrogen Metabolism Ec:3.5.1.1 Ec:3.5.1.38
   L-asparagine + H2O => L-aspartate + Ammonium  (cytosol)
   Genes: 999413.4.1441_15.peg or 999413.4.2808_15.peg

9. asparagine synthetase, EC 6.3.1.1
   L-aspartate + ATP + Ammonium => AMP + L-asparagine + H+ + Diphosphate  (cytosol)
   Genes: 999413.4.3144.peg

10. L-aspartase, EC 4.3.1.1
   L-aspartate => Fumarate + Ammonium  (cytosol)
   Genes: 999413.4.peg.1436 or 999413.4.peg.2158 or 999413.4.peg.2502

11. Aspartate Transaminase, EC 2.6.1.1
   2-Oxoglutarate + L-aspartate <=> L-glutamate + Oxaloacetate  (cytosol)
   Genes: 999413.4.1092.peg or 999413.4.1417.peg or 999413.4.1517.peg or 999413.4.2647.peg or 999413.4.3341.peg or 999413.4.4194.peg or 999413.4.4248.peg or 999413.4.4349.peg or 999413.4.4542.peg

Subsystem: Alanine and aspartate metabolism